AGORA2 Escherichia coli DEC5C: Tetrahydrobiopterin metabolism
Organism: Escherichia coli DEC5C
3 reactions and 2 genes.

1. 6, 7-Dihydropteridine Reductase, EC 1.5.1.34
   6,7-dihydrobiopterin + proton + Nicotinamide adenine dinucleotide - reduced → Nicotinamide adenine dinucleotide + 5,6,7,8-tetrahydrobiopterin  (cytosol)
   Genes: BC01_RS04460
   MetaNetX MNXR97436

2. GTP Cyclohydrolase I, EC 3.5.4.16
   GTP + Water → 7,8-dihydroneopterin 3-triphosphate(4-) + Formate + proton  (cytosol)
   Genes: 868157.3.2775_1.peg
   Rhea 17476; KEGG R00424; MetaNetX MNXR100453

3. NADPH:6, 7-Dihydropteridine Oxidoreductase Ec:1.5.1.34
   6,7-dihydrobiopterin + proton + Nicotinamide adenine dinucleotide phosphate - reduced → Nicotinamide adenine dinucleotide phosphate + 5,6,7,8-tetrahydrobiopterin  (cytosol)
   Genes: BC01_RS04460
   MetaNetX MNXR105334